phospholipases in an organism or community that the file does not name
Subsystem of bin_041 (David-Lee86/min-com-choc), a genome-scale metabolic model of an organism or community that the file does not name. It holds 5 reactions and 10 genes.

1. Phospholipase D
   a phosphatidylcholine + H2O -> a phosphatidate + choline + H+  (cytosol)
   Genes: (bin_041_contig626_2_1462_-) or (bin_041_contig858_3099_3569_-) or (bin_041_contig858_3581_3847_-) or (bin_041_contig858_501_2966_-)

2. phospholipase A2
   a phosphatidylcholine + H2O -> a 2-lysophosphatidylcholine + a fatty acid + H+  (cytosol)
   Genes: bin_041_contig396_2064_3632_-

3. phosphatidylcholine 1-acylhydrolase
   a phosphatidylcholine + H2O -> a 1-lysophosphatidylcholine + a fatty acid + H+  (cytosol)

4. 1-phosphatidyl-1D-myo-inositol-4,5-bisphosphate inositoltrisphosphohydrolase
   a 1-phosphatidyl-1D-myo-inositol 4,5-bisphosphate + H2O -> a 1,2-diacyl-sn-glycerol + D-myo-inositol (1,4,5)-trisphosphate + H+  (cytosol)

5. phospholipase C
   a phosphatidylcholine + H2O -> a 1,2-diacyl-sn-glycerol + phosphocholine + H+  (cytosol)
   Genes: (bin_041_contig299_1037_1480_-) or (bin_041_contig299_3_1040_-) or (bin_041_contig224_1792_3351_+) or (bin_041_contig75_3016_3303_+) or (bin_041_contig75_1616_3019_+)